A KEGG organism pathway
Organism: Arthrobacter alpinus R3.8 (Prokaryotes > Bacteria > Actinomycetota > Arthrobacter)
Derived from the reference map by orthology, which does not show that the pathway is active here.

[Reaction sequence 1]
1. Pyruvate => (S)-2-Acetolactate. (S)-2-Acetolactate + CO2 <=> 2 Pyruvate (R00226, EC 2.2.1.6). Catalysed by acetolactate synthase I/II/III large subunit: AOC05_00725, AOC05_01835, AOC05_09735, AOC05_11200, AOC05_17500; acetolactate synthase I/III small subunit: AOC05_09730.
2. (S)-2-Acetolactate <=> 3-Hydroxy-3-methyl-2-oxobutanoic acid (R05071, EC 1.1.1.86). Catalysed by ketol-acid reductoisomerase: AOC05_09725.
3. 3-Hydroxy-3-methyl-2-oxobutanoic acid => (R)-2,3-Dihydroxy-3-methylbutanoate. (R)-2,3-Dihydroxy-3-methylbutanoate + NADP+ <=> 3-Hydroxy-3-methyl-2-oxobutanoic acid + NADPH + H+ (R04440, EC 1.1.1.86). Catalysed by ketol-acid reductoisomerase: AOC05_09725.
  Alternative to steps 2-3: (S)-2-Acetolactate => (R)-2,3-Dihydroxy-3-methylbutanoate. (R)-2,3-Dihydroxy-3-methylbutanoate + NADP+ <=> (S)-2-Acetolactate + NADPH + H+ (R04439, EC 1.1.1.86). Catalysed by ketol-acid reductoisomerase: AOC05_09725.
4. (R)-2,3-Dihydroxy-3-methylbutanoate => 3-Methyl-2-oxobutanoic acid. (R)-2,3-Dihydroxy-3-methylbutanoate <=> 3-Methyl-2-oxobutanoic acid + H2O (R04441, EC 4.2.1.9). Catalysed by dihydroxy-acid dehydratase: AOC05_09740, AOC05_17015.
5. 3-Methyl-2-oxobutanoic acid <=> L-Valine. L-Valine + 2-Oxoglutarate <=> 3-Methyl-2-oxobutanoic acid + L-Glutamate (R01214, EC 2.6.1.42). Catalysed by branched-chain amino acid aminotransferase: AOC05_09605.
6. New starting compound: 2-Oxobutanoate => (S)-2-Aceto-2-hydroxybutanoate. Pyruvate + 2-Oxobutanoate <=> (S)-2-Aceto-2-hydroxybutanoate + CO2 (R08648, EC 2.2.1.6). Catalysed by acetolactate synthase I/II/III large subunit: AOC05_00725, AOC05_01835, AOC05_09735, AOC05_11200, AOC05_17500; acetolactate synthase I/III small subunit: AOC05_09730.
7. (S)-2-Aceto-2-hydroxybutanoate <=> (R)-3-Hydroxy-3-methyl-2-oxopentanoate (R05069, EC 1.1.1.86). Catalysed by ketol-acid reductoisomerase: AOC05_09725.
8. (R)-3-Hydroxy-3-methyl-2-oxopentanoate => (R)-2,3-Dihydroxy-3-methylpentanoate. (R)-2,3-Dihydroxy-3-methylpentanoate + NADP+ <=> (R)-3-Hydroxy-3-methyl-2-oxopentanoate + NADPH + H+ (R05068, EC 1.1.1.86). Catalysed by ketol-acid reductoisomerase: AOC05_09725.
9. (R)-2,3-Dihydroxy-3-methylpentanoate => (S)-3-Methyl-2-oxopentanoic acid. (R)-2,3-Dihydroxy-3-methylpentanoate <=> (S)-3-Methyl-2-oxopentanoic acid + H2O (R05070, EC 4.2.1.9). Catalysed by dihydroxy-acid dehydratase: AOC05_09740, AOC05_17015.
10. (S)-3-Methyl-2-oxopentanoic acid <=> L-Isoleucine. L-Isoleucine + 2-Oxoglutarate <=> (S)-3-Methyl-2-oxopentanoic acid + L-Glutamate (R02199, EC 2.6.1.42). Catalysed by branched-chain amino acid aminotransferase: AOC05_09605.

[Reaction sequence 2]
1. L-Aspartate => 4-Phospho-L-aspartate. ATP + L-Aspartate <=> ADP + 4-Phospho-L-aspartate (R00480, EC 2.7.2.4). Catalysed by aspartate kinase: AOC05_17000.
2. 4-Phospho-L-aspartate => L-Aspartate 4-semialdehyde. L-Aspartate 4-semialdehyde + Orthophosphate + NADP+ <=> 4-Phospho-L-aspartate + NADPH + H+ (R02291, EC 1.2.1.11). Catalysed by aspartate-semialdehyde dehydrogenase: AOC05_13035.
3. L-Aspartate 4-semialdehyde => (2S,4S)-4-Hydroxy-2,3,4,5-tetrahydrodipicolinate. L-Aspartate 4-semialdehyde + Pyruvate <=> (2S,4S)-4-Hydroxy-2,3,4,5-tetrahydrodipicolinate + H2O (R10147, EC 4.3.3.7). Catalysed by 4-hydroxy-tetrahydrodipicolinate synthase: AOC05_03930, AOC05_18265.
4. (2S,4S)-4-Hydroxy-2,3,4,5-tetrahydrodipicolinate => 2,3,4,5-Tetrahydrodipicolinate. 2,3,4,5-Tetrahydrodipicolinate + NAD+ + H2O <=> (2S,4S)-4-Hydroxy-2,3,4,5-tetrahydrodipicolinate + NADH + H+ (R04198, EC 1.17.1.8). Catalysed by 4-hydroxy-tetrahydrodipicolinate reductase: AOC05_03915. Alternatively: 2,3,4,5-Tetrahydrodipicolinate + NADP+ + H2O <=> (2S,4S)-4-Hydroxy-2,3,4,5-tetrahydrodipicolinate + NADPH + H+ (R04199, EC 1.17.1.8). Catalysed by 4-hydroxy-tetrahydrodipicolinate reductase: AOC05_03915.
5. 2,3,4,5-Tetrahydrodipicolinate => N-Succinyl-2-L-amino-6-oxoheptanedioate. Succinyl-CoA + 2,3,4,5-Tetrahydrodipicolinate + H2O <=> CoA + N-Succinyl-2-L-amino-6-oxoheptanedioate (R04365, EC 2.3.1.117). Catalysed by 2,3,4,5-tetrahydropyridine-2,6-dicarboxylate N-succinyltransferase: AOC05_11805.
6. N-Succinyl-2-L-amino-6-oxoheptanedioate => N-Succinyl-LL-2,6-diaminoheptanedioate. N-Succinyl-LL-2,6-diaminoheptanedioate + 2-Oxoglutarate <=> N-Succinyl-2-L-amino-6-oxoheptanedioate + L-Glutamate (R04475, EC 2.6.1.17). Catalysed by acetylornithine/N-succinyldiaminopimelate aminotransferase: argD (AOC05_04215); N-succinyldiaminopimelate aminotransferase: AOC05_09425.
7. N-Succinyl-LL-2,6-diaminoheptanedioate => LL-2,6-Diaminoheptanedioate. N-Succinyl-LL-2,6-diaminoheptanedioate + H2O <=> Succinate + LL-2,6-Diaminoheptanedioate (R02734, EC 3.5.1.18). Catalysed by succinyl-diaminopimelate desuccinylase: AOC05_11780.
8. LL-2,6-Diaminoheptanedioate <=> meso-2,6-Diaminoheptanedioate (R02735, EC 5.1.1.7). Catalysed by diaminopimelate epimerase: AOC05_03995.
9. meso-2,6-Diaminoheptanedioate => L-Lysine. meso-2,6-Diaminoheptanedioate <=> L-Lysine + CO2 (R00451, EC 4.1.1.20). Catalysed by diaminopimelate decarboxylase: AOC05_05635, AOC05_10230.

[Reaction sequence 3]
1. 5-Phospho-alpha-D-ribose 1-diphosphate => 1-(5-Phospho-D-ribosyl)-ATP. 1-(5-Phospho-D-ribosyl)-ATP + Diphosphate <=> ATP + 5-Phospho-alpha-D-ribose 1-diphosphate (R01071, EC 2.4.2.17). Catalysed by ATP phosphoribosyltransferase: AOC05_05530.
2. 1-(5-Phospho-D-ribosyl)-ATP => Phosphoribosyl-AMP. 1-(5-Phospho-D-ribosyl)-ATP + H2O <=> Phosphoribosyl-AMP + Diphosphate (R04035, EC 3.6.1.31). Catalysed by phosphoribosyl-ATP pyrophosphohydrolase: hisE (AOC05_05525).
3. Phosphoribosyl-AMP => 5-(5-Phospho-D-ribosylaminoformimino)-1-(5-phosphoribosyl)-imidazole-4-carboxamide. Phosphoribosyl-AMP + H2O <=> 5-(5-Phospho-D-ribosylaminoformimino)-1-(5-phosphoribosyl)-imidazole-4-carboxamide (R04037, EC 3.5.4.19). Catalysed by phosphoribosyl-AMP cyclohydrolase: AOC05_05545.
4. 5-(5-Phospho-D-ribosylaminoformimino)-1-(5-phosphoribosyl)-imidazole-4-carboxamide <=> N-(5'-Phospho-D-1'-ribulosylformimino)-5-amino-1-(5''-phospho-D-ribosyl)-4-imidazolecarboxamide (R04640, EC 5.3.1.16). Catalysed by phosphoribosyl isomerase A: AOC05_04040.
5. N-(5'-Phospho-D-1'-ribulosylformimino)-5-amino-1-(5''-phospho-D-ribosyl)-4-imidazolecarboxamide => D-erythro-1-(Imidazol-4-yl)glycerol 3-phosphate. N-(5'-Phospho-D-1'-ribulosylformimino)-5-amino-1-(5''-phospho-D-ribosyl)-4-imidazolecarboxamide + L-Glutamine <=> D-erythro-1-(Imidazol-4-yl)glycerol 3-phosphate + 1-(5'-Phosphoribosyl)-5-amino-4-imidazolecarboxamide + L-Glutamate (R04558, EC 4.3.2.10). Catalysed by imidazole glycerol-phosphate synthase subunit HisF: AOC05_05535; imidazole glycerol-phosphate synthase subunit HisH: AOC05_04035.
6. D-erythro-1-(Imidazol-4-yl)glycerol 3-phosphate => 3-(Imidazol-4-yl)-2-oxopropyl phosphate. D-erythro-1-(Imidazol-4-yl)glycerol 3-phosphate <=> 3-(Imidazol-4-yl)-2-oxopropyl phosphate + H2O (R03457, EC 4.2.1.19). Catalysed by imidazoleglycerol-phosphate dehydratase: AOC05_04030.
7. 3-(Imidazol-4-yl)-2-oxopropyl phosphate => L-Histidinol phosphate. L-Histidinol phosphate + 2-Oxoglutarate <=> 3-(Imidazol-4-yl)-2-oxopropyl phosphate + L-Glutamate (R03243, EC 2.6.1.9). Catalysed by histidinol-phosphate aminotransferase: AOC05_04025, AOC05_14965.
8. L-Histidinol phosphate => L-Histidinol. L-Histidinol phosphate + H2O <=> L-Histidinol + Orthophosphate (R03013, EC 3.1.3.15). Catalysed by histidinol-phosphatase: AOC05_10515.
9. L-Histidinol => L-Histidinal. L-Histidinol + NAD+ <=> L-Histidinal + NADH + H+ (R03012, EC 1.1.1.23). Catalysed by histidinol dehydrogenase: AOC05_04765.
10. L-Histidinal => L-Histidine. L-Histidinal + H2O + NAD+ <=> L-Histidine + NADH + H+ (R01163, EC 1.1.1.23). Catalysed by histidinol dehydrogenase: AOC05_04765.

[Reaction sequence 4 (genes listed for only part of it)]
1. Phosphoenolpyruvate + D-Erythrose 4-phosphate => 2-Dehydro-3-deoxy-D-arabino-heptonate 7-phosphate. Phosphoenolpyruvate + D-Erythrose 4-phosphate + H2O <=> 2-Dehydro-3-deoxy-D-arabino-heptonate 7-phosphate + Orthophosphate (R01826, EC 2.5.1.54). Catalysed by 3-deoxy-7-phosphoheptulonate synthase: AOC05_04610, AOC05_13910.
2. 2-Dehydro-3-deoxy-D-arabino-heptonate 7-phosphate => 3-Dehydroquinate. 2-Dehydro-3-deoxy-D-arabino-heptonate 7-phosphate <=> 3-Dehydroquinate + Orthophosphate (R03083, EC 4.2.3.4). Catalysed by 3-dehydroquinate synthase: AOC05_07545.
3. 3-Dehydroquinate => 3-Dehydroshikimate. 3-Dehydroquinate <=> 3-Dehydroshikimate + H2O (R03084, EC 4.2.1.10). Catalysed by 3-dehydroquinate dehydratase II: AOC05_14120.
4. 3-Dehydroshikimate => Shikimate. Reaction R02413. No gene is listed for this step.
5. Shikimate => Shikimate 3-phosphate. ATP + Shikimate <=> ADP + Shikimate 3-phosphate (R02412, EC 2.7.1.71). Catalysed by shikimate kinase: AOC05_07550.
6. Shikimate 3-phosphate => 5-O-(1-Carboxyvinyl)-3-phosphoshikimate. Phosphoenolpyruvate + Shikimate 3-phosphate <=> Orthophosphate + 5-O-(1-Carboxyvinyl)-3-phosphoshikimate (R03460, EC 2.5.1.19). Catalysed by 3-phosphoshikimate 1-carboxyvinyltransferase: AOC05_10505.
7. 5-O-(1-Carboxyvinyl)-3-phosphoshikimate => Chorismate. 5-O-(1-Carboxyvinyl)-3-phosphoshikimate <=> Chorismate + Orthophosphate (R01714, EC 4.2.3.5). Catalysed by chorismate synthase: AOC05_07555.

[Reaction sequence 5]
1. Glycerone phosphate <=> D-Glyceraldehyde 3-phosphate. D-Glyceraldehyde 3-phosphate <=> Glycerone phosphate (R01015, EC 5.3.1.1). Catalysed by triosephosphate isomerase (TIM): AOC05_06585.
2. D-Glyceraldehyde 3-phosphate <=> 3-Phospho-D-glyceroyl phosphate. D-Glyceraldehyde 3-phosphate + Orthophosphate + NAD+ <=> 3-Phospho-D-glyceroyl phosphate + NADH + H+ (R01061, EC 1.2.1.12). Catalysed by glyceraldehyde 3-phosphate dehydrogenase (phosphorylating): AOC05_06575.
3. 3-Phospho-D-glyceroyl phosphate <=> 3-Phospho-D-glycerate. ATP + 3-Phospho-D-glycerate <=> ADP + 3-Phospho-D-glyceroyl phosphate (R01512, EC 2.7.2.3). Catalysed by phosphoglycerate kinase: pgk (AOC05_06580).
4. 3-Phospho-D-glycerate <=> 2-Phospho-D-glycerate. 2-Phospho-D-glycerate <=> 3-Phospho-D-glycerate (R01518, EC 5.4.2.11). Catalysed by 2,3-bisphosphoglycerate-dependent phosphoglycerate mutase: AOC05_00010.
5. 2-Phospho-D-glycerate <=> Phosphoenolpyruvate. 2-Phospho-D-glycerate <=> Phosphoenolpyruvate + H2O (R00658, EC 4.2.1.11). Catalysed by enolase 1/2/3: eno (AOC05_02365).
6. Phosphoenolpyruvate => Pyruvate. ATP + Pyruvate <=> ADP + Phosphoenolpyruvate (R00200, EC 2.7.1.40). Catalysed by pyruvate kinase: AOC05_05595.

[Reaction sequence 6]
1. L-Aspartate => 4-Phospho-L-aspartate. Reaction R00480 (AOC05_17000), as in step 1 of reaction sequence 2.
2. 4-Phospho-L-aspartate => L-Aspartate 4-semialdehyde. Reaction R02291 (AOC05_13035), as in step 2 of reaction sequence 2.
3. L-Aspartate 4-semialdehyde => L-Homoserine. L-Homoserine + NAD+ <=> L-Aspartate 4-semialdehyde + NADH + H+ (R01773, EC 1.1.1.3). Catalysed by homoserine dehydrogenase: AOC05_10225. Alternatively: L-Homoserine + NADP+ <=> L-Aspartate 4-semialdehyde + NADPH + H+ (R01775, EC 1.1.1.3). Catalysed by homoserine dehydrogenase: AOC05_10225.
4. L-Homoserine => O-Phospho-L-homoserine. ATP + L-Homoserine <=> ADP + O-Phospho-L-homoserine (R01771, EC 2.7.1.39). Catalysed by homoserine kinase: AOC05_10215.
5. O-Phospho-L-homoserine => L-Threonine. O-Phospho-L-homoserine + H2O <=> L-Threonine + Orthophosphate (R01466, EC 4.2.3.1). Catalysed by threonine synthase: AOC05_10220.

[Reaction sequence 7]
1. L-Glutamate => N-Acetyl-L-glutamate. Acetyl-CoA + L-Glutamate <=> CoA + N-Acetyl-L-glutamate (R00259, EC 2.3.1.1). Catalysed by amino-acid N-acetyltransferase: AOC05_16360; glutamate N-acetyltransferase / amino-acid N-acetyltransferase: AOC05_04205; N-acetylglutamate synthase: AOC05_07615.
2. N-Acetyl-L-glutamate => N-Acetyl-L-glutamate 5-phosphate. ATP + N-Acetyl-L-glutamate <=> ADP + N-Acetyl-L-glutamate 5-phosphate (R02649, EC 2.7.2.8). Catalysed by acetylglutamate kinase: AOC05_04210.
3. N-Acetyl-L-glutamate 5-phosphate => N-Acetyl-L-glutamate 5-semialdehyde. N-Acetyl-L-glutamate 5-semialdehyde + Orthophosphate + NADP+ <=> N-Acetyl-L-glutamate 5-phosphate + NADPH + H+ (R03443, EC 1.2.1.38). Catalysed by N-acetyl-gamma-glutamyl-phosphate reductase: AOC05_04200.
4. N-Acetyl-L-glutamate 5-semialdehyde => N-Acetylornithine. N-Acetylornithine + 2-Oxoglutarate <=> N-Acetyl-L-glutamate 5-semialdehyde + L-Glutamate (R02283, EC 2.6.1.11). Catalysed by acetylornithine/N-succinyldiaminopimelate aminotransferase: argD.
5. N-Acetylornithine => L-Ornithine. N-Acetylornithine + L-Glutamate <=> L-Ornithine + N-Acetyl-L-glutamate (R02282, EC 2.3.1.35). Catalysed by glutamate N-acetyltransferase / amino-acid N-acetyltransferase: AOC05_04205.

[Reaction sequence 8]
1. D-Fructose 6-phosphate + D-Glyceraldehyde 3-phosphate <=> D-Erythrose 4-phosphate + D-Xylulose 5-phosphate (R01067, EC 2.2.1.1). Catalysed by transketolase: AOC05_00665, AOC05_06620.
2. D-Erythrose 4-phosphate + D-Fructose 6-phosphate <=> Sedoheptulose 7-phosphate + D-Glyceraldehyde 3-phosphate. Sedoheptulose 7-phosphate + D-Glyceraldehyde 3-phosphate <=> D-Erythrose 4-phosphate + D-Fructose 6-phosphate (R08575, EC 2.2.1.2). Catalysed by transaldolase: AOC05_06615.
3. Sedoheptulose 7-phosphate + D-Glyceraldehyde 3-phosphate <=> D-Ribose 5-phosphate + D-Xylulose 5-phosphate (R01641, EC 2.2.1.1). Catalysed by transketolase: AOC05_00665, AOC05_06620.
4. D-Xylulose 5-phosphate <=> D-Ribulose 5-phosphate. D-Ribulose 5-phosphate <=> D-Xylulose 5-phosphate (R01529, EC 5.1.3.1). Catalysed by ribulose-phosphate 3-epimerase: AOC05_05490.
5. D-Ribulose 5-phosphate <=> D-Ribose 5-phosphate. D-Ribose 5-phosphate <=> D-Ribulose 5-phosphate (R01056, EC 5.3.1.6). Catalysed by ribose 5-phosphate isomerase B: AOC05_08095.

[Reaction sequence 9]
1. Oxaloacetate + Acetyl-CoA => Citrate. Citrate + CoA <=> Acetyl-CoA + H2O + Oxaloacetate (R00351, EC 2.3.3.1, 2.3.3.5). Catalysed by citrate synthase: AOC05_11845; 2-methylcitrate synthase: AOC05_04405.
2. Citrate => Isocitrate. Citrate <=> cis-Aconitate + H2O (R01325, EC 4.2.1.3). Catalysed by aconitate hydratase: acnA (AOC05_05315), acnA (AOC05_07070). Then: Isocitrate <=> cis-Aconitate + H2O (R01900, EC 4.2.1.3). Catalysed by aconitate hydratase: acnA. Alternatively: Citrate <=> Isocitrate (R01324, EC 4.2.1.3). Catalysed by aconitate hydratase: acnA.
3. Isocitrate => 2-Oxoglutarate. Isocitrate + NADP+ <=> Oxalosuccinate + NADPH + H+ (R01899, EC 1.1.1.42). Catalysed by isocitrate dehydrogenase: AOC05_02155. Then: Oxalosuccinate <=> 2-Oxoglutarate + CO2 (R00268, EC 1.1.1.42). Catalysed by isocitrate dehydrogenase: AOC05_02155. Alternatively: Isocitrate + NADP+ <=> 2-Oxoglutarate + CO2 + NADPH + H+ (R00267, EC 1.1.1.42). Catalysed by isocitrate dehydrogenase: AOC05_02155. Alternatively: Isocitrate + NAD+ <=> 2-Oxoglutarate + CO2 + NADH + H+ (R00709, EC 1.1.1.41). Catalysed by isocitrate dehydrogenase (NAD+): AOC05_08695.

[Reaction sequence 10]
1. 3-Phospho-D-glycerate <=> 3-Phosphonooxypyruvate. 3-Phospho-D-glycerate + NAD+ <=> 3-Phosphonooxypyruvate + NADH + H+ (R01513, EC 1.1.1.95). Catalysed by D-3-phosphoglycerate dehydrogenase / 2-oxoglutarate reductase: AOC05_09720.
2. 3-Phosphonooxypyruvate <=> O-Phospho-L-serine. O-Phospho-L-serine + 2-Oxoglutarate <=> 3-Phosphonooxypyruvate + L-Glutamate (R04173, EC 2.6.1.52). Catalysed by phosphoserine aminotransferase: AOC05_01555.
3. O-Phospho-L-serine => L-Serine. O-Phospho-L-serine + H2O <=> L-Serine + Orthophosphate (R00582, EC 3.1.3.3). Catalysed by phosphoserine phosphatase: AOC05_06735.

[Reaction sequence 11]
1. L-Glutamate => L-Glutamyl 5-phosphate. ATP + L-Glutamate <=> ADP + L-Glutamyl 5-phosphate (R00239, EC 2.7.2.11). Catalysed by glutamate 5-kinase: AOC05_07965.
2. L-Glutamyl 5-phosphate => L-Glutamate 5-semialdehyde. L-Glutamate 5-semialdehyde + Orthophosphate + NADP+ <=> L-Glutamyl 5-phosphate + NADPH + H+ (R03313, EC 1.2.1.41). Catalysed by glutamate-5-semialdehyde dehydrogenase: AOC05_07960.
3. L-Glutamate 5-semialdehyde => (S)-1-Pyrroline-5-carboxylate. L-Glutamate 5-semialdehyde <=> (S)-1-Pyrroline-5-carboxylate + H2O (R03314). Non-enzymatic.
4. (S)-1-Pyrroline-5-carboxylate => L-Proline. L-Proline + NADP+ <=> (S)-1-Pyrroline-5-carboxylate + NADPH + H+ (R01251, EC 1.5.1.2). Catalysed by pyrroline-5-carboxylate reductase: AOC05_14010.

[Reaction sequence 12]
1. Carbamoyl phosphate + L-Ornithine => L-Citrulline. Carbamoyl phosphate + L-Ornithine <=> Orthophosphate + L-Citrulline (R01398, EC 2.1.3.3). Catalysed by ornithine carbamoyltransferase: AOC05_04220.
2. L-Citrulline + L-Aspartate => N-(L-Arginino)succinate. ATP + L-Citrulline + L-Aspartate <=> AMP + Diphosphate + N-(L-Arginino)succinate (R01954, EC 6.3.4.5). Catalysed by argininosuccinate synthase: AOC05_04230.
3. N-(L-Arginino)succinate => L-Arginine + Fumarate. N-(L-Arginino)succinate <=> Fumarate + L-Arginine (R01086, EC 4.3.2.1). Catalysed by argininosuccinate lyase: AOC05_04235.

[Reaction sequence 13]
1. L-Serine => O-Acetyl-L-serine. L-Serine + Acetyl-CoA <=> O-Acetyl-L-serine + CoA (R00586, EC 2.3.1.30). Catalysed by serine O-acetyltransferase: AOC05_09120.
2. O-Acetyl-L-serine + Hydrogen sulfide => L-Cysteine. O-Acetyl-L-serine + Hydrogen sulfide <=> L-Cysteine + Acetate (R00897, EC 2.5.1.47). Catalysed by cysteine synthase: AOC05_09115, AOC05_10325.

[Reaction sequence 14 (genes listed for only part of it)]
1. L-Aspartate => 4-Phospho-L-aspartate. Reaction R00480 (AOC05_17000), as in step 1 of reaction sequence 2.
2. 4-Phospho-L-aspartate => L-Aspartate 4-semialdehyde. Reaction R02291 (AOC05_13035), as in step 2 of reaction sequence 2.
3. L-Aspartate 4-semialdehyde => L-Homoserine. Reaction R01773 (AOC05_10225), as in step 3 of reaction sequence 6. Alternatively: Reaction R01775 (AOC05_10225), as in step 3 of reaction sequence 6.
4. L-Homoserine => O-Succinyl-L-homoserine. Succinyl-CoA + L-Homoserine <=> CoA + O-Succinyl-L-homoserine (R01777, EC 2.3.1.46). Catalysed by homoserine O-acetyltransferase/O-succinyltransferase: AOC05_03365.
5. O-Succinyl-L-homoserine => L-Cystathionine. O-Succinyl-L-homoserine + L-Cysteine <=> L-Cystathionine + Succinate (R03260, EC 2.5.1.48). Catalysed by cystathionine gamma-synthase: AOC05_13195, AOC05_18475.
6. From the product of step 3: L-Homoserine => O-Phospho-L-homoserine. Reaction R01771 (AOC05_10215), as in step 4 of reaction sequence 6.
7. O-Phospho-L-homoserine => L-Cystathionine. Reaction R13363. No gene is listed for this step.
8. L-Cystathionine => L-Homocysteine. Reaction R01286. No gene is listed for this step.
9. L-Homocysteine => L-Methionine. 5-Methyltetrahydropteroyltri-L-glutamate + L-Homocysteine <=> Tetrahydropteroyltri-L-glutamate + L-Methionine (R04405, EC 2.1.1.14). Catalysed by 5-methyltetrahydropteroyltriglutamate--homocysteine methyltransferase: AOC05_07855.

[Reaction sequence 15]
1. Chorismate => Anthranilate. Chorismate + Ammonia <=> Anthranilate + Pyruvate + H2O (R00985, EC 4.1.3.27). Catalysed by anthranilate synthase component I: AOC05_05550. Alternatively: Chorismate + L-Glutamine <=> Anthranilate + Pyruvate + L-Glutamate (R00986, EC 4.1.3.27). Catalysed by anthranilate synthase component I: AOC05_05550.
2. Anthranilate => N-(5-Phospho-D-ribosyl)anthranilate. N-(5-Phospho-D-ribosyl)anthranilate + Diphosphate <=> Anthranilate + 5-Phospho-alpha-D-ribose 1-diphosphate (R01073, EC 2.4.2.18). Catalysed by anthranilate phosphoribosyltransferase: AOC05_07190.
3. N-(5-Phospho-D-ribosyl)anthranilate <=> 1-(2-Carboxyphenylamino)-1-deoxy-D-ribulose 5-phosphate (R03509, EC 5.3.1.24). Catalysed by phosphoribosylanthranilate isomerase: AOC05_12350; phosphoribosyl isomerase A: AOC05_04040.
4. 1-(2-Carboxyphenylamino)-1-deoxy-D-ribulose 5-phosphate => Indoleglycerol phosphate. 1-(2-Carboxyphenylamino)-1-deoxy-D-ribulose 5-phosphate <=> Indoleglycerol phosphate + CO2 + H2O (R03508, EC 4.1.1.48). Catalysed by indole-3-glycerol phosphate synthase: AOC05_05565.
5. Indoleglycerol phosphate => L-Tryptophan. L-Serine + Indoleglycerol phosphate <=> L-Tryptophan + D-Glyceraldehyde 3-phosphate + H2O (R02722, EC 4.2.1.20). Catalysed by tryptophan synthase alpha chain: AOC05_05575; tryptophan synthase beta chain: AOC05_05570.

[Reaction sequence 16 (genes listed for only part of it)]
1. Pyruvate => (R)-2-Methylmalate. Reaction R07399. No gene is listed for this step.
2. (R)-2-Methylmalate => 2-Methylmaleate. (R)-2-Methylmalate <=> 2-Methylmaleate + H2O (R03896, EC 4.2.1.35). Catalysed by 3-isopropylmalate/(R)-2-methylmalate dehydratase large subunit: AOC05_01045, AOC05_09525; 3-isopropylmalate/(R)-2-methylmalate dehydratase small subunit: AOC05_01050, AOC05_09520.
3. 2-Methylmaleate => D-erythro-3-Methylmalate. 2-Methylmaleate + H2O <=> D-erythro-3-Methylmalate (R03898, EC 4.2.1.35). Catalysed by 3-isopropylmalate/(R)-2-methylmalate dehydratase large subunit: AOC05_01045, AOC05_09525; 3-isopropylmalate/(R)-2-methylmalate dehydratase small subunit: AOC05_01050, AOC05_09520.
4. D-erythro-3-Methylmalate => 2-Oxobutanoate. 2-Oxobutanoate + CO2 + NADH + H+ <=> D-erythro-3-Methylmalate + NAD+ (R00994, EC 1.1.1.85). Catalysed by 3-isopropylmalate dehydrogenase: AOC05_09610, AOC05_17670.

[Reaction sequence 17 (genes listed for only part of it)]
1. L-Methionine => S-Adenosyl-L-methionine. Orthophosphate + Diphosphate + S-Adenosyl-L-methionine <=> ATP + L-Methionine + H2O (R00177, EC 2.5.1.6). Catalysed by S-adenosylmethionine synthetase: AOC05_07465.
2. S-Adenosyl-L-methionine => S-Adenosyl-L-homocysteine. Reaction R10404. No gene is listed for this step.
3. S-Adenosyl-L-homocysteine => S-Ribosyl-L-homocysteine. S-Adenosyl-L-homocysteine + H2O <=> S-Ribosyl-L-homocysteine + Adenine (R00194, EC 3.2.2.9). Catalysed by adenosylhomocysteine nucleosidase: AOC05_08885.
4. S-Ribosyl-L-homocysteine => L-Homocysteine. S-Ribosyl-L-homocysteine <=> (S)-4,5-Dihydroxypentane-2,3-dione + L-Homocysteine (R01291, EC 4.4.1.21). Catalysed by S-ribosylhomocysteine lyase: AOC05_08890.
5. L-Homocysteine => L-Cystathionine. Reaction R10305. No gene is listed for this step.
6. L-Cystathionine => L-Cysteine. Reaction R01001. No gene is listed for this step.

[Reaction sequence 18 (genes listed for only part of it)]
1. D-Ribulose 5-phosphate + Formaldehyde <=> D-arabino-Hex-3-ulose 6-phosphate. Reaction R05338. No gene is listed for this step.
2. D-arabino-Hex-3-ulose 6-phosphate <=> D-Fructose 6-phosphate. Reaction R05339. No gene is listed for this step.
3. D-Fructose 6-phosphate <=> D-Fructose 1,6-bisphosphate. ATP + D-Fructose 6-phosphate <=> ADP + D-Fructose 1,6-bisphosphate (R00756, EC 2.7.1.11). Catalysed by 6-phosphofructokinase 2: AOC05_05820; ATP-dependent phosphofructokinase / diphosphate-dependent phosphofructokinase: AOC05_12945.
4. D-Fructose 1,6-bisphosphate <=> D-Glyceraldehyde 3-phosphate. D-Fructose 1,6-bisphosphate <=> Glycerone phosphate + D-Glyceraldehyde 3-phosphate (R01068, EC 4.1.2.13). Catalysed by fructose-bisphosphate aldolase, class I: AOC05_08180; fructose-bisphosphate aldolase, class II: AOC05_03305, AOC05_16840.

[Further reactions]
  L-2-Amino-6-oxoheptanedioate => meso-2,6-Diaminoheptanedioate. meso-2,6-Diaminoheptanedioate + NADP+ + H2O <=> L-2-Amino-6-oxoheptanedioate + Ammonia + NADPH + H+ (R02755, EC 1.4.1.16). Catalysed by diaminopimelate dehydrogenase: AOC05_12210.
  L-Threonine => 2-Oxobutanoate. L-Threonine <=> 2-Oxobutanoate + Ammonia (R00996, EC 4.3.1.19). Catalysed by threonine dehydratase: AOC05_02440.
  Prephenate => Phenylpyruvate. Prephenate <=> Phenylpyruvate + H2O + CO2 (R01373, EC 4.2.1.51). Catalysed by prephenate dehydratase: AOC05_16200.
  Phenylpyruvate => L-Phenylalanine. L-Phenylalanine + 2-Oxoglutarate <=> Phenylpyruvate + L-Glutamate (R00694, EC 2.6.1.1, 2.6.1.9). Catalysed by aspartate aminotransferase: AOC05_12920; histidinol-phosphate aminotransferase: AOC05_04025, AOC05_14965.
  Prephenate => 3-(4-Hydroxyphenyl)pyruvate. Prephenate + NAD+ <=> 3-(4-Hydroxyphenyl)pyruvate + CO2 + NADH + H+ (R01728, EC 1.3.1.12). Catalysed by prephenate dehydrogenase: AOC05_04480.
  3-(4-Hydroxyphenyl)pyruvate => L-Tyrosine. L-Tyrosine + 2-Oxoglutarate <=> 3-(4-Hydroxyphenyl)pyruvate + L-Glutamate (R00734, EC 2.6.1.1, 2.6.1.9). Catalysed by aspartate aminotransferase: AOC05_12920; histidinol-phosphate aminotransferase: AOC05_04025, AOC05_14965.
  L-Arogenate => L-Phenylalanine. L-Arogenate <=> L-Phenylalanine + H2O + CO2 (R00691, EC 4.2.1.51). Catalysed by prephenate dehydratase: AOC05_16200.
  L-Serine + L-Homocysteine => L-Cystathionine. L-Serine + L-Homocysteine <=> L-Cystathionine + H2O (R01290, EC 4.2.1.22). Catalysed by cystathionine beta-synthase: AOC05_13200.
  D-Ribose 5-phosphate => 5-Phospho-alpha-D-ribose 1-diphosphate. ATP + D-Ribose 5-phosphate <=> AMP + 5-Phospho-alpha-D-ribose 1-diphosphate (R01049, EC 2.7.6.1). Catalysed by ribose-phosphate pyrophosphokinase: AOC05_02720.
  Pyruvate => Oxaloacetate. ATP + Pyruvate + HCO3- <=> ADP + Orthophosphate + Oxaloacetate (R00344, EC 6.4.1.1). Catalysed by pyruvate carboxylase: AOC05_04575.
  3-Methyl-2-oxobutanoic acid => alpha-Isopropylmalate. alpha-Isopropylmalate + CoA <=> Acetyl-CoA + 3-Methyl-2-oxobutanoic acid + H2O (R01213, EC 2.3.3.13). Catalysed by 2-isopropylmalate synthase: AOC05_07290.
  alpha-Isopropylmalate => (2R,3S)-3-Isopropylmalate. (2R,3S)-3-Isopropylmalate <=> alpha-Isopropylmalate (R10170, EC 4.2.1.33). Catalysed by 3-isopropylmalate/(R)-2-methylmalate dehydratase large subunit: AOC05_01045, AOC05_09525; 3-isopropylmalate/(R)-2-methylmalate dehydratase small subunit: AOC05_01050, AOC05_09520.
  (2R,3S)-3-Isopropylmalate => 4-Methyl-2-oxopentanoate. (2R,3S)-3-Isopropylmalate + NAD+ <=> 4-Methyl-2-oxopentanoate + CO2 + NADH + H+ (R10052, EC 1.1.1.85). Catalysed by 3-isopropylmalate dehydrogenase: AOC05_09610, AOC05_17670.
  L-Aspartate <=> Oxaloacetate. L-Aspartate + 2-Oxoglutarate <=> Oxaloacetate + L-Glutamate (R00355, EC 2.6.1.1). Catalysed by aspartate aminotransferase: AOC05_12920.
  L-Aspartate => L-Alanine. L-Aspartate <=> L-Alanine + CO2 (R00397, EC 4.1.1.12). Catalysed by aspartate 4-decarboxylase: AOC05_08165.
  L-Aspartate => L-Asparagine. ATP + L-Aspartate + L-Glutamine + H2O <=> AMP + Diphosphate + L-Asparagine + L-Glutamate (R00578, EC 6.3.5.4). Catalysed by asparagine synthase (glutamine-hydrolysing): AOC05_07690.
  L-Glutamate => L-Glutamine. ATP + L-Glutamate + Ammonia <=> ADP + Orthophosphate + L-Glutamine (R00253, EC 6.3.1.2). Catalysed by glutamine synthetase: AOC05_04790, AOC05_05115.
  L-Glutamine => L-Glutamate. 2 L-Glutamate + NADP+ <=> L-Glutamine + 2-Oxoglutarate + NADPH + H+ (R00114, EC 1.4.1.13). Catalysed by glutamate synthase (NADPH) large chain: AOC05_05585; glutamate synthase (NADPH) small chain: gltD (AOC05_05590).
  L-Threonine <=> Glycine. L-Threonine <=> Glycine + Acetaldehyde (R00751, EC 4.1.2.48). Catalysed by threonine aldolase: AOC05_05370.
  Glycine <=> L-Serine. 5,10-Methylenetetrahydrofolate + Glycine + H2O <=> Tetrahydrofolate + L-Serine (R00945, EC 2.1.2.1). Catalysed by glycine hydroxymethyltransferase: AOC05_01765, AOC05_02220, AOC05_12260.
  L-Serine => Pyruvate. L-Serine <=> Pyruvate + Ammonia (R00220, EC 4.3.1.17, 4.3.1.19). Catalysed by L-serine dehydratase: AOC05_01790, AOC05_12255; threonine dehydratase: AOC05_02440.
  2-Oxoglutarate <=> L-Glutamate. L-Alanine + 2-Oxoglutarate <=> Pyruvate + L-Glutamate (R00258, EC 2.6.1.2). Catalysed by alanine-synthesizing transaminase: AOC05_06405, AOC05_12030.
  (S)-1-Pyrroline-5-carboxylate => L-Proline. L-Proline + NAD+ <=> (S)-1-Pyrroline-5-carboxylate + NADH + H+ (R01248, EC 1.5.1.2). Catalysed by pyrroline-5-carboxylate reductase: AOC05_14010.
  O-Phospho-L-serine => L-Cysteine. O-Phospho-L-serine + Hydrogen sulfide <=> L-Cysteine + Orthophosphate (R07274, EC 2.5.1.47). Catalysed by cysteine synthase: AOC05_09115, AOC05_10325.
  L-Histidinol => L-Histidine. L-Histidinol + 2 NAD+ + H2O <=> L-Histidine + 2 NADH + 2 H+ (R01158, EC 1.1.1.23). Catalysed by histidinol dehydrogenase: AOC05_04765.
  L-Leucine <=> 4-Methyl-2-oxopentanoate. L-Leucine + 2-Oxoglutarate <=> 4-Methyl-2-oxopentanoate + L-Glutamate (R01090, EC 2.6.1.42). Catalysed by branched-chain amino acid aminotransferase: AOC05_09605.

Name of this pathway: Biosynthesis of amino acids - Arthrobacter alpinus R3.8
KEGG pathway aaq01230
Class: Pathway map

[Modules complete in this genome]
  Lysine biosynthesis, DAP dehydrogenase pathway, aspartate => lysine (M00526)
  Valine/isoleucine biosynthesis, pyruvate => valine / 2-oxobutanoate => isoleucine (M00019)
  Serine biosynthesis, glycerate-3P => serine (M00020)
  Cysteine biosynthesis, serine => cysteine (M00021)
  Shikimate pathway, phosphoenolpyruvate + erythrose-4P => chorismate (M00022)
  Histidine biosynthesis, PRPP => histidine (M00026)
  Ornithine biosynthesis, glutamate => ornithine (M00028)
  Citrate cycle, first carbon oxidation, oxaloacetate => 2-oxoglutarate (M00010)
  Glycolysis, core module involving three-carbon compounds (M00002)
  PRPP biosynthesis, ribose-5P => PRPP (M00005)
  Pentose phosphate pathway, non-oxidative phase, fructose-6P => ribose-5P (M00007)
  Proline biosynthesis, glutamate => proline (M00015)
  Lysine biosynthesis, succinyl-DAP pathway, aspartate => lysine (M00016)
  Threonine biosynthesis, aspartate => homoserine => threonine (M00018)
  Isoleucine biosynthesis, threonine => 2-oxobutanoate => isoleucine (M00570)
  Leucine biosynthesis, 2-oxoisovalerate => 2-oxoisocaproate (M00432)
  Arginine biosynthesis, ornithine => arginine (M00844)
